A KEGG organism pathway
Organism: Chlamydia trachomatis RC-J/953 (Prokaryotes > Bacteria > Chlamydiota > Chlamydia) (part 1 of 3)
The steps and any description are KEGG's general ones. This genome's genes are matched to them by orthology.

Reaction sequence 1
Step 1: Acetyl-[acyl-carrier protein] + Malonyl-[acyl-carrier protein] <=> Acetoacetyl-[acp]. Acetyl-[acyl-carrier protein] + Malonyl-[acyl-carrier protein] <=> Acetoacetyl-[acp] + CO2 + Acyl-carrier protein (R04355, EC 2.3.1.179). Catalysed by 3-oxoacyl-[acyl-carrier-protein] synthase II: CTRC953_04065.
Step 2: Acetoacetyl-[acp] <=> (3R)-3-Hydroxybutanoyl-[acyl-carrier protein]. (3R)-3-Hydroxybutanoyl-[acyl-carrier protein] + NADP+ <=> Acetoacetyl-[acp] + NADPH + H+ (R04533, EC 1.1.1.100). Catalysed by 3-oxoacyl-[acyl-carrier protein] reductase: fabG (CTRC953_01220).
Step 3: (3R)-3-Hydroxybutanoyl-[acyl-carrier protein] <=> But-2-enoyl-[acyl-carrier protein]. (3R)-3-Hydroxybutanoyl-[acyl-carrier protein] <=> But-2-enoyl-[acyl-carrier protein] + H2O (R04428, EC 4.2.1.59). Catalysed by 3-hydroxyacyl-[acyl-carrier-protein] dehydratase: fabZ (CTRC953_02795).
Step 4: But-2-enoyl-[acyl-carrier protein] <=> Butyryl-[acp]. Butyryl-[acp] + NAD+ <=> But-2-enoyl-[acyl-carrier protein] + NADH + H+ (R04429, EC 1.3.1.9). Catalysed by enoyl-[acyl-carrier protein] reductase I: CTRC953_00540. Alternatively: Butyryl-[acp] + NADP+ <=> But-2-enoyl-[acyl-carrier protein] + NADPH + H+ (R04430, EC 1.3.1.10). Catalysed by enoyl-[acyl-carrier protein] reductase I: CTRC953_00540.
Step 5: Butyryl-[acp] + Malonyl-[acyl-carrier protein] <=> 3-Oxohexanoyl-[acp]. Butyryl-[acp] + Malonyl-[acyl-carrier protein] <=> 3-Oxohexanoyl-[acp] + CO2 + Acyl-carrier protein (R04952, EC 2.3.1.179). Catalysed by 3-oxoacyl-[acyl-carrier-protein] synthase II: CTRC953_04065.
Step 6: 3-Oxohexanoyl-[acp] <=> (3R)-3-Hydroxyhexanoyl-[acyl-carrier protein]. (3R)-3-Hydroxyhexanoyl-[acyl-carrier protein] + NADP+ <=> 3-Oxohexanoyl-[acp] + NADPH + H+ (R04953, EC 1.1.1.100). Catalysed by 3-oxoacyl-[acyl-carrier protein] reductase: fabG.
Step 7: (3R)-3-Hydroxyhexanoyl-[acyl-carrier protein] <=> trans-Hex-2-enoyl-[acp]. (3R)-3-Hydroxyhexanoyl-[acyl-carrier protein] <=> trans-Hex-2-enoyl-[acp] + H2O (R04954, EC 4.2.1.59). Catalysed by 3-hydroxyacyl-[acyl-carrier-protein] dehydratase: fabZ.
Step 8: trans-Hex-2-enoyl-[acp] <=> Hexanoyl-[acp]. Hexanoyl-[acp] + NAD+ <=> trans-Hex-2-enoyl-[acp] + NADH + H+ (R04955, EC 1.3.1.9). Catalysed by enoyl-[acyl-carrier protein] reductase I: CTRC953_00540. Alternatively: Hexanoyl-[acp] + NADP+ <=> trans-Hex-2-enoyl-[acp] + NADPH + H+ (R04956, EC 1.3.1.10). Catalysed by enoyl-[acyl-carrier protein] reductase I: CTRC953_00540.
Step 9: Hexanoyl-[acp] + Malonyl-[acyl-carrier protein] <=> 3-Oxooctanoyl-[acp]. Hexanoyl-[acp] + Malonyl-[acyl-carrier protein] <=> 3-Oxooctanoyl-[acp] + CO2 + Acyl-carrier protein (R04957, EC 2.3.1.179). Catalysed by 3-oxoacyl-[acyl-carrier-protein] synthase II: CTRC953_04065.
Step 10: 3-Oxooctanoyl-[acp] <=> (3R)-3-Hydroxyoctanoyl-[acyl-carrier protein]. (3R)-3-Hydroxyoctanoyl-[acyl-carrier protein] + NADP+ <=> 3-Oxooctanoyl-[acp] + NADPH + H+ (R04536, EC 1.1.1.100). Catalysed by 3-oxoacyl-[acyl-carrier protein] reductase: fabG.
Step 11: (3R)-3-Hydroxyoctanoyl-[acyl-carrier protein] <=> trans-Oct-2-enoyl-[acp]. (3R)-3-Hydroxyoctanoyl-[acyl-carrier protein] <=> trans-Oct-2-enoyl-[acp] + H2O (R04537, EC 4.2.1.59). Catalysed by 3-hydroxyacyl-[acyl-carrier-protein] dehydratase: fabZ.
Step 12: trans-Oct-2-enoyl-[acp] <=> Octanoyl-[acp]. Octanoyl-[acp] + NAD+ <=> trans-Oct-2-enoyl-[acp] + NADH + H+ (R04958, EC 1.3.1.9). Catalysed by enoyl-[acyl-carrier protein] reductase I: CTRC953_00540. Alternatively: Octanoyl-[acp] + NADP+ <=> trans-Oct-2-enoyl-[acp] + NADPH + H+ (R04959, EC 1.3.1.10). Catalysed by enoyl-[acyl-carrier protein] reductase I: CTRC953_00540.
Step 13: Octanoyl-[acp] + Malonyl-[acyl-carrier protein] <=> 3-Oxodecanoyl-[acp]. Octanoyl-[acp] + Malonyl-[acyl-carrier protein] <=> 3-Oxodecanoyl-[acp] + CO2 + Acyl-carrier protein (R04960, EC 2.3.1.179). Catalysed by 3-oxoacyl-[acyl-carrier-protein] synthase II: CTRC953_04065.
Step 14: 3-Oxodecanoyl-[acp] <=> (3R)-3-Hydroxydecanoyl-[acyl-carrier protein]. (3R)-3-Hydroxydecanoyl-[acyl-carrier protein] + NADP+ <=> 3-Oxodecanoyl-[acp] + NADPH (R04534, EC 1.1.1.100). Catalysed by 3-oxoacyl-[acyl-carrier protein] reductase: fabG.
Step 15: (3R)-3-Hydroxydecanoyl-[acyl-carrier protein] <=> trans-Dec-2-enoyl-[acp]. (3R)-3-Hydroxydecanoyl-[acyl-carrier protein] <=> trans-Dec-2-enoyl-[acp] + H2O (R04535, EC 4.2.1.59). Catalysed by 3-hydroxyacyl-[acyl-carrier-protein] dehydratase: fabZ.
Step 16: trans-Dec-2-enoyl-[acp] <=> Decanoyl-[acp]. Decanoyl-[acp] + NAD+ <=> trans-Dec-2-enoyl-[acp] + NADH + H+ (R04961, EC 1.3.1.9). Catalysed by enoyl-[acyl-carrier protein] reductase I: CTRC953_00540. Alternatively: Decanoyl-[acp] + NADP+ <=> trans-Dec-2-enoyl-[acp] + NADPH + H+ (R04962, EC 1.3.1.10). Catalysed by enoyl-[acyl-carrier protein] reductase I: CTRC953_00540.
Step 17: Decanoyl-[acp] + Malonyl-[acyl-carrier protein] <=> 3-Oxododecanoyl-[acp]. Decanoyl-[acp] + Malonyl-[acyl-carrier protein] <=> 3-Oxododecanoyl-[acp] + CO2 + Acyl-carrier protein (R04963, EC 2.3.1.179). Catalysed by 3-oxoacyl-[acyl-carrier-protein] synthase II: CTRC953_04065.
Step 18: 3-Oxododecanoyl-[acp] <=> (3R)-3-Hydroxydodecanoyl-[acyl-carrier protein]. (3R)-3-Hydroxydodecanoyl-[acyl-carrier protein] + NADP+ <=> 3-Oxododecanoyl-[acp] + NADPH + H+ (R04964, EC 1.1.1.100). Catalysed by 3-oxoacyl-[acyl-carrier protein] reductase: fabG.
Step 19: (3R)-3-Hydroxydodecanoyl-[acyl-carrier protein] <=> trans-Dodec-2-enoyl-[acp]. (3R)-3-Hydroxydodecanoyl-[acyl-carrier protein] <=> trans-Dodec-2-enoyl-[acp] + H2O (R04965, EC 4.2.1.59). Catalysed by 3-hydroxyacyl-[acyl-carrier-protein] dehydratase: fabZ.
Step 20: trans-Dodec-2-enoyl-[acp] <=> Dodecanoyl-[acyl-carrier protein]. Dodecanoyl-[acyl-carrier protein] + NAD+ <=> trans-Dodec-2-enoyl-[acp] + NADH + H+ (R04724, EC 1.3.1.9). Catalysed by enoyl-[acyl-carrier protein] reductase I: CTRC953_00540. Alternatively: Dodecanoyl-[acyl-carrier protein] + NADP+ <=> trans-Dodec-2-enoyl-[acp] + NADPH + H+ (R04725, EC 1.3.1.10). Catalysed by enoyl-[acyl-carrier protein] reductase I: CTRC953_00540.
Step 21: Dodecanoyl-[acyl-carrier protein] + Malonyl-[acyl-carrier protein] <=> 3-Oxotetradecanoyl-[acp]. Dodecanoyl-[acyl-carrier protein] + Malonyl-[acyl-carrier protein] <=> 3-Oxotetradecanoyl-[acp] + CO2 + Acyl-carrier protein (R04726, EC 2.3.1.179). Catalysed by 3-oxoacyl-[acyl-carrier-protein] synthase II: CTRC953_04065.
Step 22: 3-Oxotetradecanoyl-[acp] <=> (3R)-3-Hydroxytetradecanoyl-[acyl-carrier protein]. (3R)-3-Hydroxytetradecanoyl-[acyl-carrier protein] + NADP+ <=> 3-Oxotetradecanoyl-[acp] + NADPH + H+ (R04566, EC 1.1.1.100). Catalysed by 3-oxoacyl-[acyl-carrier protein] reductase: fabG.
Step 23: (3R)-3-Hydroxytetradecanoyl-[acyl-carrier protein] <=> trans-Tetradec-2-enoyl-[acp]. (3R)-3-Hydroxytetradecanoyl-[acyl-carrier protein] <=> trans-Tetradec-2-enoyl-[acp] + H2O (R04568, EC 4.2.1.59). Catalysed by 3-hydroxyacyl-[acyl-carrier-protein] dehydratase: fabZ.
Step 24: trans-Tetradec-2-enoyl-[acp] <=> Tetradecanoyl-[acp]. Tetradecanoyl-[acp] + NAD+ <=> trans-Tetradec-2-enoyl-[acp] + NADH + H+ (R04966, EC 1.3.1.9). Catalysed by enoyl-[acyl-carrier protein] reductase I: CTRC953_00540. Alternatively: Tetradecanoyl-[acp] + NADP+ <=> trans-Tetradec-2-enoyl-[acp] + NADPH + H+ (R04967, EC 1.3.1.10). Catalysed by enoyl-[acyl-carrier protein] reductase I: CTRC953_00540.
Step 25: Tetradecanoyl-[acp] + Malonyl-[acyl-carrier protein] <=> 3-Oxohexadecanoyl-[acp]. Tetradecanoyl-[acp] + Malonyl-[acyl-carrier protein] <=> 3-Oxohexadecanoyl-[acp] + CO2 + Acyl-carrier protein (R04968, EC 2.3.1.179). Catalysed by 3-oxoacyl-[acyl-carrier-protein] synthase II: CTRC953_04065.
Step 26: 3-Oxohexadecanoyl-[acp] <=> (3R)-3-Hydroxypalmitoyl-[acyl-carrier protein]. (3R)-3-Hydroxypalmitoyl-[acyl-carrier protein] + NADP+ <=> 3-Oxohexadecanoyl-[acp] + NADPH + H+ (R04543, EC 1.1.1.100). Catalysed by 3-oxoacyl-[acyl-carrier protein] reductase: fabG.
Step 27: (3R)-3-Hydroxypalmitoyl-[acyl-carrier protein] <=> trans-Hexadec-2-enoyl-[acp]. (3R)-3-Hydroxypalmitoyl-[acyl-carrier protein] <=> trans-Hexadec-2-enoyl-[acp] + H2O (R04544, EC 4.2.1.59). Catalysed by 3-hydroxyacyl-[acyl-carrier-protein] dehydratase: fabZ.
Step 28: trans-Hexadec-2-enoyl-[acp] <=> Hexadecanoyl-[acp]. Hexadecanoyl-[acp] + NAD+ <=> trans-Hexadec-2-enoyl-[acp] + NADH + H+ (R04969, EC 1.3.1.9). Catalysed by enoyl-[acyl-carrier protein] reductase I: CTRC953_00540. Alternatively: Hexadecanoyl-[acp] + NADP+ <=> trans-Hexadec-2-enoyl-[acp] + NADPH + H+ (R04970, EC 1.3.1.10). Catalysed by enoyl-[acyl-carrier protein] reductase I: CTRC953_00540.

Reaction sequence 2
Step 1: beta-D-Glucose 6-phosphate <=> D-Glucono-1,5-lactone 6-phosphate. beta-D-Glucose 6-phosphate + NADP+ <=> D-Glucono-1,5-lactone 6-phosphate + NADPH + H+ (R02736, EC 1.1.1.363, 1.1.1.49). Catalysed by glucose-6-phosphate 1-dehydrogenase: CTRC953_00955. Alternatively: beta-D-Glucose 6-phosphate + NAD+ <=> D-Glucono-1,5-lactone 6-phosphate + NADH + H+ (R10907, EC 1.1.1.363). Catalysed by glucose-6-phosphate 1-dehydrogenase: CTRC953_00955.
Step 2: D-Glucono-1,5-lactone 6-phosphate <=> 6-Phospho-D-gluconate. D-Glucono-1,5-lactone 6-phosphate + H2O <=> 6-Phospho-D-gluconate (R02035, EC 3.1.1.31). Catalysed by 6-phosphogluconolactonase: CTRC953_00960.
Step 3: 6-Phospho-D-gluconate <=> D-Ribulose 5-phosphate. 6-Phospho-D-gluconate + NADP+ <=> D-Ribulose 5-phosphate + CO2 + NADPH + H+ (R01528, EC 1.1.1.44). Catalysed by 6-phosphogluconate dehydrogenase: CTRC953_00335. Alternatively: 6-Phospho-D-gluconate + NAD+ <=> D-Ribulose 5-phosphate + CO2 + NADH + H+ (R10221, EC 1.1.1.343). Catalysed by 6-phosphogluconate dehydrogenase: CTRC953_00335.
Step 4: D-Ribulose 5-phosphate <=> D-Xylulose 5-phosphate (R01529, EC 5.1.3.1). Catalysed by ribulose-phosphate 3-epimerase: CTRC953_00630.
Step 5: From the product of step 3: D-Ribulose 5-phosphate <=> D-Ribose 5-phosphate. D-Ribose 5-phosphate <=> D-Ribulose 5-phosphate (R01056, EC 5.3.1.6). Catalysed by ribose 5-phosphate isomerase A: CTRC953_01095.
Step 6: D-Ribose 5-phosphate + D-Xylulose 5-phosphate <=> Sedoheptulose 7-phosphate + D-Glyceraldehyde 3-phosphate. Sedoheptulose 7-phosphate + D-Glyceraldehyde 3-phosphate <=> D-Ribose 5-phosphate + D-Xylulose 5-phosphate (R01641, EC 2.2.1.1). Catalysed by transketolase: CTRC953_03960.
Step 7: Sedoheptulose 7-phosphate + D-Glyceraldehyde 3-phosphate <=> D-Erythrose 4-phosphate + D-Fructose 6-phosphate (R08575, EC 2.2.1.2). Catalysed by transaldolase: CTRC953_01600.
Step 8: D-Erythrose 4-phosphate + D-Xylulose 5-phosphate <=> D-Fructose 6-phosphate + D-Glyceraldehyde 3-phosphate. D-Fructose 6-phosphate + D-Glyceraldehyde 3-phosphate <=> D-Erythrose 4-phosphate + D-Xylulose 5-phosphate (R01067, EC 2.2.1.1). Catalysed by transketolase: CTRC953_03960.
Step 9: D-Fructose 6-phosphate <=> alpha-D-Glucose 6-phosphate. alpha-D-Glucose 6-phosphate <=> D-Fructose 6-phosphate (R13199, EC 5.3.1.9). Catalysed by glucose-6-phosphate isomerase: pgi (CTRC953_01960).
Step 10: alpha-D-Glucose 6-phosphate <=> beta-D-Glucose 6-phosphate (R02739, EC 5.3.1.9). Catalysed by glucose-6-phosphate isomerase: pgi.

Reaction sequence 3
Step 1: L-Glutamate <=> L-Glutamyl-tRNA(Glu). tRNA(Glu) + L-Glutamate + ATP <=> L-Glutamyl-tRNA(Glu) + Diphosphate + AMP (R05578, EC 6.1.1.17). Catalysed by glutamyl-tRNA synthetase: gltX (CTRC953_02320).
Step 2: L-Glutamyl-tRNA(Glu) <=> (S)-4-Amino-5-oxopentanoate. L-Glutamyl-tRNA(Glu) + NADPH + H+ <=> (S)-4-Amino-5-oxopentanoate + tRNA(Glu) + NADP+ (R04109, EC 1.2.1.70). Catalysed by glutamyl-tRNA reductase: hemA (CTRC953_03490).
Step 3: (S)-4-Amino-5-oxopentanoate <=> 5-Aminolevulinate. 5-Aminolevulinate <=> (S)-4-Amino-5-oxopentanoate (R02272, EC 5.4.3.8). Catalysed by glutamate-1-semialdehyde 2,1-aminomutase: CTRC953_01080.
Step 4: 5-Aminolevulinate <=> Porphobilinogen. 2 5-Aminolevulinate <=> Porphobilinogen + 2 H2O (R00036, EC 4.2.1.24). Catalysed by porphobilinogen synthase: CTRC953_03330.
Step 5: Porphobilinogen <=> Hydroxymethylbilane. 4 Porphobilinogen + H2O <=> Hydroxymethylbilane + 4 Ammonia (R00084, EC 2.5.1.61). Catalysed by hydroxymethylbilane synthase: CTRC953_01535.
Step 6: Hydroxymethylbilane <=> Uroporphyrinogen III. Hydroxymethylbilane <=> Uroporphyrinogen III + H2O (R03165, EC 4.2.1.75). Catalysed by uroporphyrinogen-III synthase: hemD (CTRC953_02255).
Step 7: Uroporphyrinogen III <=> Coproporphyrinogen III. Uroporphyrinogen III <=> Coproporphyrinogen III + 4 CO2 (R03197, EC 4.1.1.37). Catalysed by uroporphyrinogen decarboxylase: hemE (CTRC953_03940).
Step 8: Coproporphyrinogen III <=> Protoporphyrinogen IX. Coproporphyrinogen III + 2 S-Adenosyl-L-methionine <=> Protoporphyrinogen IX + 2 CO2 + 2 L-Methionine + 2 5'-Deoxyadenosine (R06895, EC 1.3.98.3). Catalysed by oxygen-independent coproporphyrinogen III oxidase: CTRC953_03935.
Step 9: Protoporphyrinogen IX <=> Protoporphyrin. Protoporphyrinogen IX + 3 Oxygen <=> Protoporphyrin + 3 Hydrogen peroxide (R03222, EC 1.3.3.4). Catalysed by protoporphyrinogen/coproporphyrinogen III oxidase: CTRC953_03930.
Step 10: Protoporphyrin <=> Heme. Protoporphyrin + Fe2+ <=> Heme + 2 H+ (R00310, EC 4.98.1.1). Catalysed by protoporphyrin/coproporphyrin ferrochelatase: hemH (CTRC953_02550).

Reaction sequence 4 (genes listed for only part of it)
Step 1: GTP <=> 2,5-Diamino-6-(5-phospho-D-ribosylamino)pyrimidin-4(3H)-one. GTP + 4 H2O <=> Formate + 2,5-Diamino-6-(5-phospho-D-ribosylamino)pyrimidin-4(3H)-one + 2 Orthophosphate (R00425, EC 3.5.4.25). Catalysed by 3,4-dihydroxy 2-butanone 4-phosphate synthase / GTP cyclohydrolase II: CTRC953_03855.
Step 2: 2,5-Diamino-6-(5-phospho-D-ribosylamino)pyrimidin-4(3H)-one <=> Dihydroneopterin phosphate. 2,5-Diamino-6-(5-phospho-D-ribosylamino)pyrimidin-4(3H)-one <=> Dihydroneopterin phosphate + H2O (R11072, EC 4.2.1.160). Catalysed by 2,5-diamino-6-(5-phospho-D-ribosylamino)pyrimidin-4(3H)-one isomerase/dehydratase: CTRC953_01680.
Step 3: Dihydroneopterin phosphate <=> 7,8-Dihydroneopterin. Reaction R04621. No gene is listed for this step.
Step 4: 7,8-Dihydroneopterin <=> 6-(Hydroxymethyl)-7,8-dihydropterin. 7,8-Dihydroneopterin <=> Glycolaldehyde + 6-(Hydroxymethyl)-7,8-dihydropterin (R03504, EC 4.1.2.25). Catalysed by 7,8-dihydroneopterin aldolase/epimerase/oxygenase: CTRC953_03225.
Step 5: 6-(Hydroxymethyl)-7,8-dihydropterin <=> 6-Hydroxymethyl-7,8-dihydropterin diphosphate. ATP + 6-(Hydroxymethyl)-7,8-dihydropterin <=> AMP + 6-Hydroxymethyl-7,8-dihydropterin diphosphate (R03503, EC 2.7.6.3). Catalysed by 2-amino-4-hydroxy-6-hydroxymethyldihydropteridine diphosphokinase / dihydropteroate synthase: CTRC953_03220.
Step 6: From the product of step 4: 6-(Hydroxymethyl)-7,8-dihydropterin <=> Dihydropteroate. 6-(Hydroxymethyl)-7,8-dihydropterin + 4-Aminobenzoate <=> Dihydropteroate + H2O (R03066, EC 2.5.1.15). Catalysed by 2-amino-4-hydroxy-6-hydroxymethyldihydropteridine diphosphokinase / dihydropteroate synthase: CTRC953_03220.
Step 7: From the product of step 5: 6-Hydroxymethyl-7,8-dihydropterin diphosphate <=> Dihydropteroate. 6-Hydroxymethyl-7,8-dihydropterin diphosphate + 4-Aminobenzoate <=> Diphosphate + Dihydropteroate (R03067, EC 2.5.1.15). Catalysed by 2-amino-4-hydroxy-6-hydroxymethyldihydropteridine diphosphokinase / dihydropteroate synthase: CTRC953_03220.
Step 8: Dihydropteroate <=> Dihydrofolate. ATP + Dihydropteroate + L-Glutamate <=> ADP + Orthophosphate + Dihydrofolate (R02237, EC 6.3.2.12, 6.3.2.17). Catalysed by dihydrofolate synthase / folylpolyglutamate synthase: CTRC953_03210.
Step 9: Dihydrofolate <=> Tetrahydrofolate. Tetrahydrofolate + NAD+ <=> Dihydrofolate + NADH + H+ (R00936, EC 1.5.1.3). Catalysed by dihydrofolate reductase: CTRC953_03215. Alternatively: Tetrahydrofolate + NADP+ <=> Dihydrofolate + NADPH + H+ (R00939, EC 1.5.1.3). Catalysed by dihydrofolate reductase: CTRC953_03215.

Reaction sequence 5
Step 1: ADP <=> dADP. dADP + Thioredoxin disulfide + H2O <=> Thioredoxin + ADP (R02017, EC 1.17.4.1). Catalysed by ribonucleoside-diphosphate reductase alpha chain: CTRC953_04390; ribonucleoside-diphosphate reductase beta chain: CTRC953_04395.
Step 2: dADP <=> dATP. ATP + dADP <=> ADP + dATP (R01137, EC 2.7.4.6). Catalysed by nucleoside-diphosphate kinase: ndk (CTRC953_02635).
Step 3: New starting compound: GDP <=> dGDP. dGDP + Thioredoxin disulfide + H2O <=> GDP + Thioredoxin (R02019, EC 1.17.4.1). Catalysed by ribonucleoside-diphosphate reductase alpha chain: CTRC953_04390; ribonucleoside-diphosphate reductase beta chain: CTRC953_04395.
Step 4: dGDP <=> dGTP. ATP + dGDP <=> ADP + dGTP (R01857, EC 2.7.4.6). Catalysed by nucleoside-diphosphate kinase: ndk.
Step 5: New starting compound: CDP <=> dCDP. dCDP + Thioredoxin disulfide + H2O <=> Thioredoxin + CDP (R02024, EC 1.17.4.1). Catalysed by ribonucleoside-diphosphate reductase alpha chain: CTRC953_04390; ribonucleoside-diphosphate reductase beta chain: CTRC953_04395.
Step 6: dCDP <=> dCTP. ATP + dCDP <=> ADP + dCTP (R02326, EC 2.7.4.6). Catalysed by nucleoside-diphosphate kinase: ndk.
Step 7: New starting compound: UDP <=> dUDP. dUDP + Thioredoxin disulfide + H2O <=> Thioredoxin + UDP (R02018, EC 1.17.4.1). Catalysed by ribonucleoside-diphosphate reductase alpha chain: CTRC953_04390; ribonucleoside-diphosphate reductase beta chain: CTRC953_04395.
Step 8: dUDP <=> dUTP. ATP + dUDP <=> ADP + dUTP (R02331, EC 2.7.4.6). Catalysed by nucleoside-diphosphate kinase: ndk.

Reaction sequence 6
Step 1: Phosphoenolpyruvate + D-Erythrose 4-phosphate <=> 2-Dehydro-3-deoxy-D-arabino-heptonate 7-phosphate. Phosphoenolpyruvate + D-Erythrose 4-phosphate + H2O <=> 2-Dehydro-3-deoxy-D-arabino-heptonate 7-phosphate + Orthophosphate (R01826, EC 2.5.1.54). Catalysed by 3-deoxy-7-phosphoheptulonate synthase: CTRC953_01980.
Step 2: 2-Dehydro-3-deoxy-D-arabino-heptonate 7-phosphate <=> 3-Dehydroquinate. 2-Dehydro-3-deoxy-D-arabino-heptonate 7-phosphate <=> 3-Dehydroquinate + Orthophosphate (R03083, EC 4.2.3.4). Catalysed by 3-dehydroquinate synthase: aroB (CTRC953_01915).
Step 3: 3-Dehydroquinate <=> 3-Dehydroshikimate. 3-Dehydroquinate <=> 3-Dehydroshikimate + H2O (R03084, EC 4.2.1.10). Catalysed by 3-dehydroquinate dehydratase / shikimate dehydrogenase: aroDE (CTRC953_01920).
Step 4: 3-Dehydroshikimate <=> Shikimate. Shikimate + NADP+ <=> 3-Dehydroshikimate + NADPH + H+ (R02413, EC 1.1.1.25). Catalysed by 3-dehydroquinate dehydratase / shikimate dehydrogenase: aroDE.
Step 5: Shikimate <=> Shikimate 3-phosphate. ATP + Shikimate <=> ADP + Shikimate 3-phosphate (R02412, EC 2.7.1.71). Catalysed by shikimate kinase: CTRC953_01905.
Step 6: Shikimate 3-phosphate <=> 5-O-(1-Carboxyvinyl)-3-phosphoshikimate. Phosphoenolpyruvate + Shikimate 3-phosphate <=> Orthophosphate + 5-O-(1-Carboxyvinyl)-3-phosphoshikimate (R03460, EC 2.5.1.19). Catalysed by 3-phosphoshikimate 1-carboxyvinyltransferase: CTRC953_01900.
Step 7: 5-O-(1-Carboxyvinyl)-3-phosphoshikimate <=> Chorismate. 5-O-(1-Carboxyvinyl)-3-phosphoshikimate <=> Chorismate + Orthophosphate (R01714, EC 4.2.3.5). Catalysed by chorismate synthase: CTRC953_01910.

Reaction sequence 7
Step 1: Glycerone phosphate <=> D-Glyceraldehyde 3-phosphate. D-Glyceraldehyde 3-phosphate <=> Glycerone phosphate (R01015, EC 5.3.1.1). Catalysed by triosephosphate isomerase (TIM): tpiA (CTRC953_01685).
Step 2: D-Glyceraldehyde 3-phosphate <=> 3-Phospho-D-glyceroyl phosphate. D-Glyceraldehyde 3-phosphate + Orthophosphate + NAD+ <=> 3-Phospho-D-glyceroyl phosphate + NADH + H+ (R01061, EC 1.2.1.12). Catalysed by glyceraldehyde 3-phosphate dehydrogenase (phosphorylating): CTRC953_02660.
Step 3: 3-Phospho-D-glyceroyl phosphate <=> 3-Phospho-D-glycerate. ATP + 3-Phospho-D-glycerate <=> ADP + 3-Phospho-D-glyceroyl phosphate (R01512, EC 2.7.2.3). Catalysed by phosphoglycerate kinase: pgk (CTRC953_03655).
Step 4: 3-Phospho-D-glycerate <=> 2-Phospho-D-glycerate. 2-Phospho-D-glycerate <=> 3-Phospho-D-glycerate (R01518, EC 5.4.2.11). Catalysed by 2,3-bisphosphoglycerate-dependent phosphoglycerate mutase: CTRC953_03805.
Step 5: 2-Phospho-D-glycerate <=> Phosphoenolpyruvate. 2-Phospho-D-glycerate <=> Phosphoenolpyruvate + H2O (R00658, EC 4.2.1.11). Catalysed by enolase 1/2/3: eno (CTRC953_03080).
Step 6: Phosphoenolpyruvate <=> Pyruvate. ATP + Pyruvate <=> ADP + Phosphoenolpyruvate (R00200, EC 2.7.1.40). Catalysed by pyruvate kinase: CTRC953_01710.

Reaction sequence 8
Step 1: UMP <=> UDP. ATP + UMP <=> ADP + UDP (R00158, EC 2.7.4.22). Catalysed by uridylate kinase: pyrH (CTRC953_03575).
Step 2: UDP <=> UTP. ATP + UDP <=> ADP + UTP (R00156, EC 2.7.4.6). Catalysed by nucleoside-diphosphate kinase: ndk.
Step 3: UTP <=> CTP. ATP + UTP + Ammonia <=> ADP + Orthophosphate + CTP (R00571, EC 6.3.4.2). Catalysed by CTP synthase: pyrG (CTRC953_00945). Alternatively: ATP + UTP + L-Glutamine + H2O <=> ADP + Orthophosphate + CTP + L-Glutamate (R00573, EC 6.3.4.2). Catalysed by CTP synthase: pyrG.
Step 4: CTP <=> CDP. ATP + CDP <=> ADP + CTP (R00570, EC 2.7.4.6). Catalysed by nucleoside-diphosphate kinase: ndk.

Reaction sequence 9 (genes listed for only part of it)
Step 1: Acetyl-CoA <=> Malonyl-CoA. ATP + Acetyl-CoA + HCO3- <=> ADP + Orthophosphate + Malonyl-CoA (R00742, EC 6.4.1.2). Catalysed by acetyl-CoA carboxylase, biotin carboxylase subunit: CTRC953_00645; acetyl-CoA carboxylase carboxyl transferase subunit alpha: CTRC953_01360; acetyl-CoA carboxylase carboxyl transferase subunit beta: CTRC953_01505; acetyl-CoA carboxylase biotin carboxyl carrier protein: CTRC953_00640.
Step 2: Malonyl-CoA <=> Malonyl-[acyl-carrier protein]. Malonyl-CoA + Acyl-carrier protein <=> CoA + Malonyl-[acyl-carrier protein] (R01626, EC 2.3.1.39). Catalysed by [acyl-carrier-protein] S-malonyltransferase: CTRC953_01225.
Step 3: From the substrate of step 1: Acetyl-CoA <=> Acetyl-[acyl-carrier protein]. Reaction R01624. No gene is listed for this step.
Step 4: Acetyl-[acyl-carrier protein] + Malonyl-[acyl-carrier protein] <=> Acetoacetyl-[acp]. Reaction R04355 (CTRC953_04065), as in step 1 of reaction sequence 1.
- Alternative to steps 3-4: Acetyl-CoA + Malonyl-[acyl-carrier protein] <=> Acetoacetyl-[acp]. Acetyl-CoA + Malonyl-[acyl-carrier protein] <=> Acetoacetyl-[acp] + CoA + CO2 (R10707, EC 2.3.1.180). Catalysed by 3-oxoacyl-[acyl-carrier-protein] synthase III: CTRC953_01230.

Reaction sequence 10
Step 1: D-Fructose 6-phosphate <=> D-Glucosamine 6-phosphate. L-Glutamine + D-Fructose 6-phosphate <=> L-Glutamate + D-Glucosamine 6-phosphate (R00768, EC 2.6.1.16). Catalysed by glutamine---fructose-6-phosphate transaminase (isomerizing): CTRC953_04330.
Step 2: D-Glucosamine 6-phosphate <=> alpha-D-Glucosamine 1-phosphate. alpha-D-Glucosamine 1-phosphate <=> D-Glucosamine 6-phosphate (R02060, EC 5.4.2.10). Catalysed by phosphoglucosamine mutase: glmM (CTRC953_04325).
Step 3: alpha-D-Glucosamine 1-phosphate <=> N-Acetyl-alpha-D-glucosamine 1-phosphate. Acetyl-CoA + alpha-D-Glucosamine 1-phosphate <=> CoA + N-Acetyl-alpha-D-glucosamine 1-phosphate (R05332, EC 2.3.1.157). Catalysed by glucosamine-1-phosphate N-acetyltransferase: CTRC953_03305.
Step 4: N-Acetyl-alpha-D-glucosamine 1-phosphate <=> UDP-N-acetyl-alpha-D-glucosamine. UTP + N-Acetyl-alpha-D-glucosamine 1-phosphate <=> Diphosphate + UDP-N-acetyl-alpha-D-glucosamine (R00416, EC 2.7.7.23). Catalysed by UDP-N-acetylglucosamine/UDP-N-acetylgalactosamine diphosphorylase: CTRC953_03770.

Reaction sequence 11
Step 1: Phosphatidate <=> CDP-diacylglycerol. CTP + Phosphatidate <=> Diphosphate + CDP-diacylglycerol (R01799, EC 2.7.7.41). Catalysed by phosphatidate cytidylyltransferase: CTRC953_02360.
Step 2: CDP-diacylglycerol <=> Phosphatidylserine. CDP-diacylglycerol + L-Serine <=> CMP + Phosphatidylserine (R01800, EC 2.7.8.8). Catalysed by CDP-diacylglycerol---serine O-phosphatidyltransferase: CTRC953_04385.
Step 3: Phosphatidylserine <=> Phosphatidylethanolamine. Phosphatidylserine <=> Phosphatidylethanolamine + CO2 (R02055, EC 4.1.1.65). Catalysed by phosphatidylserine decarboxylase: CTRC953_03685.

Reaction sequence 12 (genes listed for only part of it)
Step 1: D-Glucose 1-phosphate <=> UDP-glucose. Reaction R00289. No gene is listed for this step.
Step 2: UDP-glucose <=> Amylose. Reaction R00292. No gene is listed for this step.
Step 3: From the substrate of step 1: D-Glucose 1-phosphate <=> ADP-glucose. ATP + D-Glucose 1-phosphate <=> Diphosphate + ADP-glucose (R00948, EC 2.7.7.27). Catalysed by glucose-1-phosphate adenylyltransferase: CTRC953_02570.
Step 4: ADP-glucose <=> Amylose. ADP-glucose + Amylose <=> ADP + Amylose (R02421, EC 2.4.1.21). Catalysed by starch synthase: glgA (CTRC953_04215).
Step 5: Amylose <=> Starch (R02110, EC 2.4.1.18). Catalysed by 1,4-alpha-glucan branching enzyme: CTRC953_04630.

Reaction sequence 13 (genes listed for only part of it)
Step 1: CO2 + D-Ribulose 1,5-bisphosphate <=> 3-Phospho-D-glycerate. Reaction R00024. No gene is listed for this step.
Step 2: 3-Phospho-D-glycerate <=> 3-Phospho-D-glyceroyl phosphate. Reaction R01512 (pgk), as in step 3 of reaction sequence 7.
Step 3: 3-Phospho-D-glyceroyl phosphate <=> D-Glyceraldehyde 3-phosphate. Reaction R01061 (CTRC953_02660), as in step 2 of reaction sequence 7.
Step 4: D-Glyceraldehyde 3-phosphate <=> Glycerone phosphate. Reaction R01015 (tpiA), as in step 1 of reaction sequence 7.
Step 5: D-Glyceraldehyde 3-phosphate + Glycerone phosphate <=> D-Fructose 1,6-bisphosphate. D-Fructose 1,6-bisphosphate <=> Glycerone phosphate + D-Glyceraldehyde 3-phosphate (R01068, EC 4.1.2.13). Catalysed by fructose-bisphosphate aldolase, class I: CTRC953_01105.
Step 6: D-Fructose 1,6-bisphosphate <=> D-Fructose 6-phosphate. Reaction R00762. No gene is listed for this step.
Step 7: D-Fructose 6-phosphate + D-Glyceraldehyde 3-phosphate <=> D-Erythrose 4-phosphate + D-Xylulose 5-phosphate. Reaction R01067 (CTRC953_03960), as in step 8 of reaction sequence 2.
Step 8: D-Erythrose 4-phosphate + Glycerone phosphate <=> Sedoheptulose 1,7-bisphosphate. Sedoheptulose 1,7-bisphosphate <=> Glycerone phosphate + D-Erythrose 4-phosphate (R01829, EC 4.1.2.13). Catalysed by fructose-bisphosphate aldolase, class I: CTRC953_01105.
Step 9: From the product of step 7: D-Erythrose 4-phosphate + D-Fructose 6-phosphate <=> Sedoheptulose 7-phosphate + D-Glyceraldehyde 3-phosphate. Reaction R08575 (CTRC953_01600), as in step 7 of reaction sequence 2.
Step 10: From the product of step 8: Sedoheptulose 1,7-bisphosphate <=> Sedoheptulose 7-phosphate. Reaction R01845. No gene is listed for this step.
Step 11: Sedoheptulose 7-phosphate + D-Glyceraldehyde 3-phosphate <=> D-Ribose 5-phosphate + D-Xylulose 5-phosphate. Reaction R01641 (CTRC953_03960), as in step 6 of reaction sequence 2.
Step 12: D-Ribose 5-phosphate <=> D-Ribulose 5-phosphate. Reaction R01056 (CTRC953_01095), as in step 5 of reaction sequence 2.
Step 13: From the product of step 11: D-Xylulose 5-phosphate <=> D-Ribulose 5-phosphate. Reaction R01529 (CTRC953_00630), as in step 4 of reaction sequence 2.
Step 14: D-Ribulose 5-phosphate <=> D-Ribulose 1,5-bisphosphate. Reaction R01523. No gene is listed for this step.

Reaction sequence 14 (genes listed for only part of it)
Step 1: GTP <=> 2,5-Diamino-6-(5-phospho-D-ribosylamino)pyrimidin-4(3H)-one. Reaction R00425 (CTRC953_03855), as in step 1 of reaction sequence 4.
Step 2: 2,5-Diamino-6-(5-phospho-D-ribosylamino)pyrimidin-4(3H)-one <=> 5-Amino-6-(5'-phosphoribosylamino)uracil. 2,5-Diamino-6-(5-phospho-D-ribosylamino)pyrimidin-4(3H)-one + H2O <=> 5-Amino-6-(5'-phosphoribosylamino)uracil + Ammonia (R03459, EC 3.5.4.26). Catalysed by diaminohydroxyphosphoribosylaminopyrimidine deaminase / 5-amino-6-(5-phosphoribosylamino)uracil reductase: CTRC953_03850.
Step 3: 5-Amino-6-(5'-phosphoribosylamino)uracil <=> 5-Amino-6-(5'-phospho-D-ribitylamino)uracil. 5-Amino-6-(5'-phospho-D-ribitylamino)uracil + NADP+ <=> 5-Amino-6-(5'-phosphoribosylamino)uracil + NADPH + H+ (R03458, EC 1.1.1.193). Catalysed by diaminohydroxyphosphoribosylaminopyrimidine deaminase / 5-amino-6-(5-phosphoribosylamino)uracil reductase: CTRC953_03850.
Step 4: 5-Amino-6-(5'-phospho-D-ribitylamino)uracil <=> 5-Amino-6-(1-D-ribitylamino)uracil. Reaction R07280. No gene is listed for this step.
Step 5: New starting compound: D-Ribulose 5-phosphate <=> L-3,4-Dihydroxybutan-2-one 4-phosphate. D-Ribulose 5-phosphate <=> L-3,4-Dihydroxybutan-2-one 4-phosphate + Formate (R07281, EC 4.1.99.12). Catalysed by 3,4-dihydroxy 2-butanone 4-phosphate synthase / GTP cyclohydrolase II: CTRC953_03855.
Step 6: 5-Amino-6-(1-D-ribitylamino)uracil + L-3,4-Dihydroxybutan-2-one 4-phosphate <=> 6,7-Dimethyl-8-(D-ribityl)lumazine. 5-Amino-6-(1-D-ribitylamino)uracil + L-3,4-Dihydroxybutan-2-one 4-phosphate <=> 6,7-Dimethyl-8-(D-ribityl)lumazine + 2 H2O + Orthophosphate (R04457, EC 2.5.1.78). Catalysed by 6,7-dimethyl-8-ribityllumazine synthase: ribH (CTRC953_03860).
Step 7: 6,7-Dimethyl-8-(D-ribityl)lumazine <=> Riboflavin. 2 6,7-Dimethyl-8-(D-ribityl)lumazine <=> Riboflavin + 5-Amino-6-(1-D-ribitylamino)uracil (R00066, EC 2.5.1.9). Catalysed by riboflavin synthase: CTRC953_02100.

The pathway described above: Metabolic pathways - Chlamydia trachomatis RC-J/953
KEGG pathway cthj01100
Class: Pathway map
